457412.0 (lanl/friendlyNets): Streptomycin biosynthesis
Organism: Ruminococcus sp. 5_1_39BFAA
6 reactions and 10 genes.
The model file names no subsystems; reactions are grouped by the subsystem or pathway that their identifiers have in BiGG, VMH, KEGG or MetaCyc, so a group may be only a fragment of its pathway.

- Glucose-1-phosphate + TTP -> PPi + dTDPglucose in the cytosol. dTTP:alpha-D-glucose-1-phosphate thymidylyltransferase (EC 2.7.7.24), encoded by EES75823.1 or EES77683.1.
- dTDPglucose -> H2O + dTDP-4-oxo-6-deoxy-D-glucose in the cytosol. dTDPglucose 4,6-hydro-lyase (EC 4.2.1.46), encoded by EES77681.1 or EES75824.1.
- dTDP-4-oxo-6-deoxy-D-glucose <-> dTDP-4-oxo-L-rhamnose in the cytosol. dTDP-4-dehydro-6-deoxy-D-glucose 3,5-epimerase (EC 5.1.3.13), encoded by EES76855.1 or EES77679.1.
- dTDP-rhamnose + NADP <-> NADPH + H+ + dTDP-4-oxo-L-rhamnose in the cytosol. dTDP-6-deoxy-L-mannose:NADP+ 4-oxidoreductase (EC 1.1.1.133), encoded by EES77680.1 or EES75825.1.
- Inositol 3-phosphate + H2O -> Phosphate + L-Inositol in the cytosol. 1D-myo-Inositol 3-phosphate phosphohydrolase (EC 3.1.3.25), encoded by EES78719.2.
- ATP + D-Glucose -> ADP + H+ + D-glucose-6-phosphate in the cytosol. ATP:D-glucose 6-phosphotransferase (EC 2.7.1.1, 2.7.1.2), encoded by EES76710.1.